One subsystem of GCA_010669225.1 (dienerlab/2026_strain_course), a genome-scale metabolic model of an organism or community that the file does not name: 5 reactions and 3 genes.

- H2O + ATP -> Phosphate + H+ + ADP in the cytosol. ATP phosphohydrolase (protein-secreting) (EC 7.1.2.2), encoded by CP048627_1_172.
- H2O + UDP-N-acetylglucosamine -> UDP + N-Acetyl-D-mannosamine in the cytosol. UDP-N-acetyl-D-glucosamine 2-epimerase (EC 5.1.3.14), encoded by CP048627_1_1892.
- UDP-N-acetylglucosamine <-> UDP-N-acetyl-D-mannosamine in the cytosol. UDP-N-acetyl-D-glucosamine 2-epimerase (EC 5.1.3.14), encoded by CP048627_1_1892.
- H2O + UDP-N-acetyl-D-mannosamine -> UDP + N-Acetyl-D-mannosamine in the cytosol. N-acetyl-D-mannosamine N-acetylmannosaminohydrolase (EC 5.1.3.14), encoded by CP048627_1_1892.
- UDP-N-acetylglucosamine + Undecaprenylphosphate <-> UMP + Undecaprenyl diphospho N-acetyl-glucosamine in the cytosol. UDP-N-acetyl-D-glucosamine:undecaprenyl-phosphate N-acetyl-D-glucosamine phosphotransferase (EC 2.7.8.33), encoded by CP048627_1_1893.

Subsystem: poly(3-O-beta-D-glucopyranosyl-N-acetylgalactosamine 1-phosphate) wall teichoic acid biosynthesis